Drug metabolism in Escherichia coli ThroopD
Subsystem of AGORA2 Escherichia coli ThroopD, a genome-scale metabolic model of Escherichia coli ThroopD, version 2.01. It holds 185 reactions and 4 genes.

reaction | equation | compartment | EC | gene rule | PMID
1-hydroxy S-ibuprofen beta-glucuronidase | 1-hydroxy S-ibuprofen-glucuronide + Water → 1-hydroxy S-ibuprofen + D-glucuronate + proton | cytosol | - | 1116001.3.1952_56.peg | -
1-OH-midazolam-glucuronide beta-glucuronidase | 1-OH-midazolam-glucuronide + Water → 1-OH-midazolam + D-glucuronate | cytosol | - | 1116001.3.1952_56.peg | -
2-hydroxy-atorvastatin-acyl-glucuronide beta-glucuronidase | 2-hydroxy-atorvastatin-acyl-glucuronide + Water → 2-hydroxy-atorvastatin-acid / ortho-hydroxy-atorvastatin acid + D-glucuronate + proton | cytosol | - | 1116001.3.1952_56.peg | -
2-hydroxy-atorvastatin-lactone-glucuronide beta-glucuronidase | 2-hydroxy-atorvastatin-lactone-glucuronide + Water → 2-hydroxy-atorvastatin-lactone / ortho-hydroxy-atorvastatin lactone + D-glucuronate | cytosol | - | 1116001.3.1952_56.peg | -
2-hydroxy-S-ibuprofen beta-glucuronidase | 2-hydroxy S-ibuprofen-glucuronide + Water → 2-hydroxy-S-ibuprofen + D-glucuronate + proton | cytosol | - | 1116001.3.1952_56.peg | -
2-Hydroxy Carbamazepine Glucuronide beta-glucuronidase | 2-Hydroxy Carbamazepine Glucuronide + Water → 2-Hydroxycarbamazepine + D-glucuronate | cytosol | - | 1116001.3.1952_56.peg | -
2-Hydroxymetronidazole Glucuronide beta-glucuronidase | 2-Hydroxymetronidazole Glucuronide + Water → 2-Hydroxymetronidazole + D-glucuronate | cytosol | - | 1116001.3.1952_56.peg | -
3-hydroxy S-ibuprofen beta-glucuronidase | 3-hydroxy S-ibuprofen-glucuronide + Water → 3-hydroxy S-ibuprofen + D-glucuronate + proton | cytosol | - | 1116001.3.1952_56.peg | -
3-Hydroxy Carbamazepine Glucuronide beta-glucuronidase | 3-Hydroxy Carbamazepine Glucuronide + Water → 3-Hydroxycarbamazepine + D-glucuronate | cytosol | - | 1116001.3.1952_56.peg | -
3-Hydroxydesloratadine Glucuronide beta-glucuronidase | 3-Hydroxydesloratadine Glucuronide + Water → 3-Hydroxydesloratadine + D-glucuronate | cytosol | - | 1116001.3.1952_56.peg | -
3-Hydroxy N-Desethylamiodarone Glucuronide (3-Hydroxy_MDEA_Glc) (M15) beta-glucuronidase | 3-Hydroxy N-Desethylamiodarone Glucuronide (3-Hydroxy_MDEA_Glc) (M15) + Water → 3-Hydroxy N-Desethylamiodarone (3-Hydroxy_MDEA) (M8) + D-glucuronate | cytosol | - | 1116001.3.1952_56.peg | -
3-Hydroxymorphinan O-Glucuronide beta-glucuronidase | 3-Hydroxymorphinan O-Glucuronide + Water → 3-Hydroxymorphinan + D-glucuronate | cytosol | - | 1116001.3.1952_56.peg | -
4-Dehydroxytempol 1-O-Glucuronide beta-glucuronidase | 4-Dehydroxytempol 1-O-Glucuronide + Water → 4-Dehydroxytempol + D-glucuronate + proton | cytosol | - | 1116001.3.1952_56.peg | -
4-OH-midazolam-glucuronide beta-glucuronidase | 4-OH-midazolam-glucuronide + Water → 4-OH-midazolam + D-glucuronate | cytosol | - | 1116001.3.1952_56.peg | -
4-Hydroxydiclofenac Glucuronide beta-glucuronidase | 4-Hydroxydiclofenac Glucuronide + Water → 4-Hydroxydiclofenac + D-glucuronate + proton | cytosol | - | 1116001.3.1952_56.peg | -
4-Hydroxybenzyl Ketoprofen Glucuronide beta-glucuronidase | 4-Hydroxybenzyl Ketoprofen Glucuronide + Water → 4-Hydroxybenzyl Ketoprofen + D-glucuronate + proton | cytosol | - | 1116001.3.1952_56.peg | -
4-Hydroxy Levamisole Glucuronide beta-glucuronidase | 4-Hydroxy Levamisole Glucuronide + Water → 4-Hydroxy Levamisole (M1) + D-glucuronate | cytosol | - | 1116001.3.1952_56.peg | -
4-Hydroxymethamphetamine Glucuronide beta-glucuronidase | 4-Hydroxymethamphetamine Glucuronide + Water → 4-Hydroxymethamphetamine + D-glucuronate + proton | cytosol | - | 1116001.3.1952_56.peg | -
4-Hydroxypropranolol Glucuronide beta-glucuronidase | 4-Hydroxypropranolol Glucuronide + Water → 4-Hydroxypropanolol + D-glucuronate | cytosol | - | 1116001.3.1952_56.peg | -
4-Hydroxy Triazolam Glucuronide beta-glucuronidase | 4-Hydroxy Triazolam Glucuronide + Water → 4-Hydroxytriazolam + D-glucuronate | cytosol | - | 1116001.3.1952_56.peg | -
4-Hydroxyvoriconazole Glucuronide beta-glucuronidase | 4-Hydroxyvoriconazole Glucuronide + Water → 4-Hydroxyvoriconazole + D-glucuronate + proton | cytosol | - | 1116001.3.1952_56.peg | -
Dihydrouracil Dehydrogenase (NADP) (5,6-dihydro-fluorouracil) | 5,6-Dihydro-5-fluorouracil + Nicotinamide adenine dinucleotide phosphate ⇌ 5-Fluorouracil + proton + Nicotinamide adenine dinucleotide phosphate - reduced | cytosol | - | 1116001.3.2610_36.peg | -
5-hydroxy-fluvastatin-glucuronide beta-glucuronidase | 5-hydroxy-fluvastatin-glucuronide + Water → 5-hydroxy-fluvastatin + D-glucuronate | cytosol | - | 1116001.3.1952_56.peg | -
5-Hydroxy-Sulfapyridine-O-Glucuronide beta-glucuronidase | 5-Hydroxy-Sulfapyridine-O-Glucuronide + Water → 5-Hydroxy-Sulfapyridine + D-glucuronate + proton | cytosol | - | 1116001.3.1952_56.peg | -
6-beta-OH-gliclazide-glucuronide beta-glucuronidase | 6-beta-OH-gliclazide-glucuronide + Water → 6-beta-OH-gliclazide + D-glucuronate | cytosol | - | 1116001.3.1952_56.peg | -
6-hydroxy-fluvastatin-glucuronide beta-glucuronidase | 6-hydroxy-fluvastatin-glucuronide + Water → 6-hydroxy-fluvastatin + D-glucuronate | cytosol | - | 1116001.3.1952_56.peg | -
7-beta-OH-gliclazide beta-glucuronidase | 7-beta-OH-gliclazide-glucuronide + Water → 7-beta-OH-gliclazide + D-glucuronate | cytosol | - | 1116001.3.1952_56.peg | -
7-hydroxy-Efavirenz Glucuronide beta-glucuronidase | 7-hydroxy-Efavirenz Glucuronide + Water → 7-hydroxy-Efavirenz + D-glucuronate + proton | cytosol | - | 1116001.3.1952_56.peg | -
8 14-Dihydroxyefavirenz Glucuronide beta-glucuronidase | 8,14-Dihydroxyefavirenz Glucuronide + Water → 8,14-Dihydroxyefavirenz + D-glucuronate + proton | cytosol | - | 1116001.3.1952_56.peg | -
8-hydroxy-Efavirenz Glucuronide beta-glucuronidase | 8-hydroxy-Efavirenz Glucuronide + Water → 8-hydroxy-Efavirenz + D-glucuronate + proton | cytosol | - | 1116001.3.1952_56.peg | -
5-aminosalicylic acid acetylation | 5-Aminosalicylic Acid (Mesalamine) + Acetyl-CoA → N-Acetyl-5-Aminosalicylic Acid + Coenzyme A | cytosol | - | 1116001.3.1743_48.peg | -
Acetaminophen glucuronide beta-glucuronidase | Acetaminophen glucuronide + Water → acetaminophen/ paracetamol + D-glucuronate | cytosol | - | 1116001.3.1952_56.peg | -
Acetaminophen Glucuronide beta-glucuronidase | Acetaminophen Glucuronide + Water → acetaminophen/ paracetamol + D-glucuronate | cytosol | - | 1116001.3.1952_56.peg | -
Acetyl 4-Aminobenzoylglycine Glucuronide beta-glucuronidase | Acetyl 4-Aminobenzoylglycine Glucuronide + Water → Acetyl 4-Aminobenzoylglycine + D-glucuronate | cytosol | - | 1116001.3.1952_56.peg | -
Glycerone Phosphate Phosphohydrolase (Fostamatinib), periplasmatic | O2 [periplasm] + R788 (Fostamatinib) [periplasm] → Carbon dioxide [periplasm] + proton [cytosol] + hydrogenphosphate [cytosol] + R406 [periplasm] | several | - | - | -
4-Hydroxyalprazolam Glucuronide beta-glucuronidase | 4-Hydroxyalprazolam Glucuronide + Water → 4-Hydroxyalprazolam + D-glucuronate | cytosol | - | 1116001.3.1952_56.peg | -
Alpha-Hydroxyalprazolam Glucuronide beta-glucuronidase | Alpha-Hydroxyalprazolam Glucuronide + Water → Alpha-Hydroxyalprazolam + D-glucuronate | cytosol | - | 1116001.3.1952_56.peg | -
Desmethylalfentanil Glucuronide (AM14 Glucuronide) beta-glucuronidase | Desmethylalfentanil Glucuronide (AM14 Glucuronide) + Water → Desmethylalfentanil (AM14) + D-glucuronate + proton | cytosol | - | 1116001.3.1952_56.peg | -
AM1c-glucuronide (cyclosporine) beta-glucuronidase | AM1c-glucuronide (cyclosporine) + Water → AM1c (cyclosporine) + D-glucuronate | cytosol | - | 1116001.3.1952_56.peg | -
N-(4-Hydroxyphenyl)Propanamide Glucuronide (AM5 Glucuronide) beta-glucuronidase | N-(4-Hydroxyphenyl)Propanamide Glucuronide (AM5 Glucuronide) + Water → N-(4-Hydroxyphenyl)Propanamide (AM5) + D-glucuronate + proton | cytosol | - | 1116001.3.1952_56.peg | -
Desmethylnoralfentanil Glucuronide (AM6 Glucuronide) beta-glucuronidase | Desmethylnoralfentanil Glucuronide (AM6 Glucuronide) + Water → Desmethylnoralfentanil (AM6) + D-glucuronate + proton | cytosol | - | 1116001.3.1952_56.peg | -
Carboxylamiodarone Glucuronide (M19) beta-glucuronidase | Carboxylamiodarone Glucuronide (M19) + Water → Carboxylamiodarone (M12) + D-glucuronate + proton | cytosol | - | 1116001.3.1952_56.peg | -
Amiodarone Glucuronide (M16) beta-glucuronidase | Amiodarone Glucuronide (M16) + Water → Amiodarone + D-glucuronate + proton | cytosol | - | 1116001.3.1952_56.peg | -
Amantadine M6 Glucuronide beta-glucuronidase | Amantadine M6 Glucuronide + Water → Oxidation Product Of M3 M6 + D-glucuronate | cytosol | - | 1116001.3.1952_56.peg | -
4-Aminobenzoylglycine Glucuronide beta-glucuronidase | 4-Aminobenzoylglycine Glucuronide + Water → 4-Aminobenzoylglycine + D-glucuronate | cytosol | - | 1116001.3.1952_56.peg | -
atorvastatin-acyl-glucuronide / G2 beta-glucuronidase | atorvastatin-acyl-glucuronide / G2 → atorvastatin-lactone + D-glucuronate | cytosol | - | 1116001.3.1952_56.peg | -
atorvastatin-ether-glucuronide -G1 beta-glucuronidase | atorvastatin-ether-glucuronide -G1 + 2 Water → atorvastatin-acid + 2 D-glucuronate | cytosol | - | 1116001.3.1952_56.peg | -
atorvastatin-lactone-ether-glucuronide / G3 beta-glucuronidase | atorvastatin-lactone-ether-glucuronide / G3 + Water → atorvastatin-lactone + D-glucuronate | cytosol | - | 1116001.3.1952_56.peg | -
Bis-(P-Hydroxy-Phenyl)-Pyridyl-2-Methane Glucuronide beta-glucuronidase | Bis-(P-Hydroxy-Phenyl)-Pyridyl-2-Methane Glucuronide + Water → (Bis-(P-Hydroxyphenyl)-Pyridyl-2-Methane + D-glucuronate + proton | cytosol | - | 1116001.3.1952_56.peg | -
BILR M10 beta-glucuronidase | BILR M10 + Water → BILR 355 + D-glucuronate + proton | cytosol | - | 1116001.3.1952_56.peg | -
BILR M12 beta-glucuronidase | BILR M12 + Water → BILR M7 + D-glucuronate + proton | cytosol | - | 1116001.3.1952_56.peg | -
BILR M15 beta-glucuronidase | BILR M15 + Water → BILR M14 + D-glucuronate + proton | cytosol | - | 1116001.3.1952_56.peg | -
BILR M16 beta-glucuronidase | BILR M16 + Water → BILR 355 + D-glucuronate + proton | cytosol | - | 1116001.3.1952_56.peg | -
Bosentan Glucuronide beta-glucuronidase | Bosentan Glucuronide + Water → Bosentan + D-glucuronate + proton | cytosol | - | 1116001.3.1952_56.peg | -
Benzoic Acid Glucuronide beta-glucuronidase | Benzoic Acid Glucuronide + Water → benzoate + D-glucuronate + proton | cytosol | - | 1116001.3.1952_56.peg | -
Chloramphenicol Microbiota nitroreduction, periplasmatic | Chloramphenicol [periplasm] + proton [cytosol] + Nicotinamide adenine dinucleotide phosphate - reduced [cytosol] ⇌ Water [cytosol] + Nicotinamide adenine dinucleotide phosphate [cytosol] + Nitrosochloramphenicol [periplasm] | several | - | - | -
S-carboxy ibuprofen beta-glucuronidase | S-carboxy ibuprofen glucuronide + Water → S-carboxy ibuprofen + D-glucuronate + proton | cytosol | - | 1116001.3.1952_56.peg | -
Carbamazepine Glucuronide beta-glucuronidase | Carbamazepine Glucuronide + Water → Carbamazepine + D-glucuronate | cytosol | - | 1116001.3.1952_56.peg | -
Cytochrome Cbb3 oxidase (Ubiquinol), periplasmatic | 4 proton [cytosol] + 0.5 O2 [cytosol] + Ubiquinol-8 [cytosol] → Water [cytosol] + 4 proton [periplasm] + Ubiquinone-8 [cytosol] | several | - | - | -
CD6168 Glucuronide beta-glucuronidase | CD6168 Glucuronide + Water → CD6168 + D-glucuronate + 2 proton | cytosol | - | 1116001.3.1952_56.peg | -
Chloramphenicol 3-Glucuronide beta-glucuronidase | Chloramphenicol 3-Glucuronide + Water → Chloramphenicol + D-glucuronate | cytosol | - | 1116001.3.1952_56.peg | -
Carboxycelecoxib Glucuronide beta-glucuronidase | Carboxycelecoxib Glucuronide + Water → Carboxycelecoxib + D-glucuronate + proton | cytosol | - | 1116001.3.1952_56.peg | -
Celecoxib Glucuronide beta-glucuronidase | Celecoxib Glucuronide + Water → Celecoxib + D-glucuronate | cytosol | - | 1116001.3.1952_56.peg | -
Clopidogrel Acyl-Beta-D-Glucuronide beta-glucuronidase | Clopidogrel Acyl-Beta-D-Glucuronide + Water → Clopidogrel Carboxylic Acid + D-glucuronate | cytosol | - | 1116001.3.1952_56.peg | -
cerivastatin-M1-glucuronide beta-glucuronidase | cerivastatin-M1-glucuronide + Water → cerivastatin-M1 + D-glucuronate | cytosol | - | 1116001.3.1952_56.peg | -
cerivastatin-M23-glucuronide beta-glucuronidase | cerivastatin-M23-glucuronide + Water → cerivastatin-M23 + D-glucuronate | cytosol | - | 1116001.3.1952_56.peg | -
Clonazepam Microbiota nitroreduction, periplasmatic | Clonazepam [periplasm] + 3 proton [cytosol] + 3 Nicotinamide adenine dinucleotide phosphate - reduced [cytosol] ⇌ 7-Aminoclonazepam [periplasm] + 2 Water [cytosol] + 3 Nicotinamide adenine dinucleotide phosphate [cytosol] | several | - | - | -
Deaminated Amiodarone Glucuronide (M14) beta-glucuronidase | Deaminated Amiodarone Glucuronide (M14) + Water → Deaminated Amiodarone (M5) + D-glucuronate | cytosol | - | 1116001.3.1952_56.peg | -
Diclofenac Acyl Glucuronide beta-glucuronidase | Diclofenac Acyl Glucuronide + Water → Diclofenac + D-glucuronate + proton | cytosol | - | 1116001.3.1952_56.peg | -
Di-N-Desethylamiodarone Glucuronide Conjugate (DDEA_Glc) beta-glucuronidase | Di-N-Desethylamiodarone Glucuronide Conjugate (DDEA_Glc) + Water → Di-N-Desethylamiodarone (DDEA) + D-glucuronate | cytosol | - | 1116001.3.1952_56.peg | -
Desmethylastemozole Glucuronide beta-glucuronidase | Desmethylastemozole Glucuronide + Water → Desmethylastemizole + D-glucuronate | cytosol | - | 1116001.3.1952_56.peg | -
Digoxin 16-Glucuronide beta-glucuronidase | Digoxin 16-Glucuronide + Water → Digoxin + D-glucuronate + proton | cytosol | - | 1116001.3.1952_56.peg | -
Deleobuvir Glucuronide beta-glucuronidase | Deleobuvir Glucuronide + Water → Deleobuvir + D-glucuronate + 2 proton | cytosol | - | 1116001.3.1952_56.peg | -
Donepezil Metabolite M11 beta-glucuronidase | Donepezil Metabolite M11 + Water → 6-O-Desmethyldonepezil + D-glucuronate | cytosol | - | 1116001.3.1952_56.peg | -
Donepezil Metabolite M12 beta-glucuronidase | Donepezil Metabolite M12 + Water → 5-O-Desmethyl Donepezil + D-glucuronate | cytosol | - | 1116001.3.1952_56.peg | -
Donepezil Metabolite M13 beta-glucuronidase | Donepezil Metabolite M13 + Water → Donepezil Metabolite M9 + D-glucuronate | cytosol | - | 1116001.3.1952_56.peg | -
Donepezil Metabolite M14 beta-glucuronidase | Donepezil Metabolite M14 + Water → Donepezil Metabolite M9 + D-glucuronate | cytosol | - | 1116001.3.1952_56.peg | -
Etravarine Dihydroxylated Glucuronide beta-glucuronidase | Etravarine Dihydroxylated Glucuronide + Water → Etravarine Dihydroxylated (M4, M5, M6) + D-glucuronate + proton | cytosol | - | 1116001.3.1952_56.peg | -
Dihydroxyvoriconazole Glucuronide beta-glucuronidase | Dihydroxyvoriconazole Glucuronide + Water → Dihydroxyvoriconazole + D-glucuronate + proton | cytosol | - | 1116001.3.1952_56.peg | -
Dextrorphan O-Glucuronide beta-glucuronidase | Dextrorphan O-Glucuronide + Water → Dextrorphan + D-glucuronate + proton | cytosol | - | 1116001.3.1952_56.peg | -
Efavirenz Glucuronide beta-glucuronidase | Efavirenz Glucuronide + Water → Efavirenz + D-glucuronate + proton | cytosol | - | 1116001.3.1952_56.peg | -
Eltrombopag Glucuronide (M2) beta-glucuronidase | Eltrombopag Glucuronide (M2) + Water → Eltrombopag + D-glucuronate + proton | cytosol | - | 1116001.3.1952_56.peg | -
Eltrombopag M4 (Glucuronide Conjugate) beta-glucuronidase | Eltrombopag M4 (Glucuronide Conjugate) + Water → D-glucuronate + proton + Sb_Y (Intermediate Of M4) | cytosol | - | 1116001.3.1952_56.peg | -
Estradiol-17-glucuronide beta-glucuronidase | 17beta-estradiol 3-glucosiduronic acid + Water → Estradiol c + D-glucuronate + proton | cytosol | - | 1116001.3.1952_56.peg | -
Estriol-16-glucuronide beta-glucuronidase | 16-Glucuronide-estriol + Water → Estriol c + D-glucuronate + proton | cytosol | - | 1116001.3.1952_56.peg | -
Estrone-3-glucuronide beta-glucuronidase | estrone 3-glucosiduronic acid + Water → Estrone cytosol + D-glucuronate + proton | cytosol | - | 1116001.3.1952_56.peg | -
Ezetimibe Glucuronide beta-glucuronidase | Ezetimibe Glucuronide + Water → Ezetimibe + D-glucuronate | cytosol | - | 1116001.3.1952_56.peg | -
Cytosine Deaminase (5-Fluorocytosine) | 5-Fluorocytosine + Water + proton → 5-Fluorouracil + Ammonium | cytosol | - | 1116001.3.428.peg | -
Cytosine Deaminase (5-Fluorocytosine), periplasmatic | 5-Fluorocytosine + Water + proton → 5-Fluorouracil + Ammonium | periplasm | - | - | -
fluvstatin-glucuronide beta-glucuronidase | fluvstatin-glucuronide + Water → fluvastatin + D-glucuronate | cytosol | - | 1116001.3.1952_56.peg | -
des-isopropyl-dihydro-fluvastatin-tetranor-glucuronide beta-glucuronidase | des-isopropyl-dihydro-fluvastatin-tetranor-glucuronide + Water → des-isopropyl-dihydro-fluvastatin-tetranor + D-glucuronate | cytosol | - | 1116001.3.1952_56.peg | -
Galantamine Glucuronide beta-glucuronidase | Galantamine Glucuronide + Water → D-glucuronate + Galantamine | cytosol | - | 1116001.3.1952_56.peg | -
Gemfibrozil 1-O-Beta-Glucuronide beta-glucuronidase | Gemfibrozil 1-O-Beta-Glucuronide + Water → D-glucuronate + Gemfibrozil + proton | cytosol | - | 1116001.3.1952_56.peg | -
M3 Glucuronide beta-glucuronidase | M3 Glucuronide + Water → D-glucuronate + Gemfibrozil M3 (Benzoic Acid Metabolite) + proton | cytosol | - | 1116001.3.1952_56.peg | -
M2 Glucuronide beta-glucuronidase | M2 Glucuronide + Water → D-glucuronate + Gemfibrozil M2 (Benzyl Alcohol Metabolite) + proton | cytosol | - | 1116001.3.1952_56.peg | -
M1 Glucuronide beta-glucuronidase | M1 Glucuronide + Water → D-glucuronate + Gemfibrozil M1 (4-Ring Hydroxylated Metabolite) + proton | cytosol | - | 1116001.3.1952_56.peg | -
glucuronide-thiomethyl-acetaminophen conjugate beta-glucuronidase | glucuronide-thiomethyl-acetaminophen conjugate + Water → D-glucuronate + thiomethyl-conjugate-acetaminophen | cytosol | - | 1116001.3.1952_56.peg | -
H+/K+ Gastric/Non-Gastric P-ATPase And ABC ATPase, periplasmatic | ATP [cytosol] + Water [cytosol] + potassium [periplasm] → ADP [cytosol] + proton [periplasm] + potassium [cytosol] + hydrogenphosphate [cytosol] | several | 3.6.3.10, 3.6.3.12 | - | -
Hesperetin 3 7-Diglucuronide beta-glucuronidase | Water + Hesperetin 3,7-Diglucuronide → D-glucuronate + Hesperetin 7-O-Glucuronide (Aglycone Of Hesperidin) | cytosol | - | 1116001.3.1952_56.peg | -
Hesperetin 7-O-Glucuronide (Aglycone Of Hesperidin) beta-glucuronidase | Water + Hesperetin 7-O-Glucuronide (Aglycone Of Hesperidin) → D-glucuronate + Hesperetin | cytosol | - | 1116001.3.1952_56.peg | -
Hesperetin 3 7-Diglucuronide beta-glucuronidase | Water + Hesperetin 3,7-Diglucuronide → D-glucuronate + Hesperetin 3-O-Glucuronide (Aglycone Of Hesperidin) | cytosol | - | 1116001.3.1952_56.peg | -
Hesperetin 3-O-Glucuronide (Aglycone Of Hesperidin) beta-glucuronidase | Water + Hesperetin 3-O-Glucuronide (Aglycone Of Hesperidin) → D-glucuronate + Hesperetin | cytosol | - | 1116001.3.1952_56.peg | -
Hesperetin 3-O-Glucuronide 7-Sulfate beta-glucuronidase | Water + Hesperetin 3-O-Glucuronide 7-Sulfate → D-glucuronate + proton + Hesperetin 7-O-Sulfate | cytosol | - | 1116001.3.1952_56.peg | -
Hesperetin 7-O-Glucuronide 3-Sulfate beta-glucuronidase | Water + Hesperetin 7-O-Glucuronide 3-Sulfate → D-glucuronate + proton + Hesperetin 3-O-Sulfate | cytosol | - | 1116001.3.1952_56.peg | -
ibuprofen acyl glucuronide beta-glucuronidase | Water + ibuprofen acyl glucuronide → D-glucuronate + proton + ibuprofen-S | cytosol | - | 1116001.3.1952_56.peg | -
Indomethacin Glucuronide beta-glucuronidase | Water + Indomethacin Glucuronide → D-glucuronate + proton + Indomethacin | cytosol | - | 1116001.3.1952_56.peg | -
Indanyl Glucuronide M1 beta-glucuronidase | Water + Indanyl Glucuronide M1 → D-glucuronate + proton + Indinavir | cytosol | - | 1116001.3.1952_56.peg | -
5-aminosalicylic acid acetylation | Acetyl-CoA + Isoniazid ⇌ N-Acetylisoniazid + Coenzyme A | cytosol | - | 1116001.3.1743_48.peg | -
Isosorbide 5-Mononitrate 2-Beta-D-Glucuronide beta-glucuronidase | Water + Isosorbide 5-Mononitrate 2-Beta-D-Glucuronide → D-glucuronate + Isosorbide 5-Mononitrate | cytosol | - | 1116001.3.1952_56.peg | -
Ketoprofen Glucuronide beta-glucuronidase | Water + Ketoprofen Glucuronide → D-glucuronate + proton + Ketoprofen (2-(3-Benzoylphenyl)Propionic Acid) | cytosol | - | 1116001.3.1952_56.peg | -
Losartan-N1-glucuronide beta-glucuronidase | Water + Losartan-N1-glucuronide → D-glucuronate + proton + Losartan | cytosol | - | 1116001.3.1952_56.peg | -
Losartan-M4 (glucuronide derivative) beta-glucuronidase | Water + Losartan-M4 (glucuronide derivative) → D-glucuronate + proton + Losartan-E3174/ losartan-M6 | cytosol | - | 1116001.3.1952_56.peg | -
Losartan-N2-glucuronide / Losartan-M7 beta-glucuronidase | Water + Losartan-N2-glucuronide / Losartan-M7 → D-glucuronate + proton + Losartan | cytosol | - | 1116001.3.1952_56.peg | -
Midazolam-glucuronide beta-glucuronidase | Water + Midazolam-Glucuronide → D-glucuronate + proton + Midazolam | cytosol | - | 1116001.3.1952_56.peg | -
Midazolam Glucuronide beta-glucuronidase | Water + Midazolam Glucuronide → D-glucuronate + Midazolam | cytosol | - | 1116001.3.1952_56.peg | -
Misonidazole Glucuronide beta-glucuronidase | Water + Misonidazole Glucuronide → D-glucuronate + Misonidazole | cytosol | - | 1116001.3.1952_56.peg | -
Morphine 3-Glucuronide beta-glucuronidase | Water + Morphine 3-Glucuronide → D-glucuronate + proton + Morphine | cytosol | - | 1116001.3.1952_56.peg | -
Morphine 6-Glucuronide beta-glucuronidase | Water + Morphine 6-Glucuronide → D-glucuronate + proton + Morphine | cytosol | - | 1116001.3.1952_56.peg | -
Metronidazole Beta-D-Glucuronide beta-glucuronidase | Water + Metronidazole Beta-D-Glucuronide → D-glucuronate + Metronidazole | cytosol | - | 1116001.3.1952_56.peg | -
Nisoldipine (M5) Glucuronide beta-glucuronidase | Water + Nisoldipine (M5) Glucuronide → D-glucuronate + proton + Nisoldipine (M5) | cytosol | - | 1116001.3.1952_56.peg | -
Norverapamil Glucuronide beta-glucuronidase | Water + proton + Norverapamil Glucuronide → D-glucuronate + Norverapamil | cytosol | - | 1116001.3.1952_56.peg | -
beta-glucuronidase reaction product export Norverapamil, periplasmatic | Norverapamil [cytosol] → Norverapamil [periplasm] | several | - | - | -
Nitrazepam Microbiota nitroreduction, periplasmatic | 3 proton [periplasm] + 3 Nicotinamide adenine dinucleotide phosphate - reduced [cytosol] + Nitrazepam, Benzalin, Neozepam [periplasm] ⇌ 7-Amino Nitrozepam [periplasm] + 2 Water [periplasm] + 3 Nicotinamide adenine dinucleotide phosphate [cytosol] | several | - | - | -
N-Hydroxylated Phenacetin Glucuronide beta-glucuronidase | N-Hydroxylated Phenacetin Glucuronide + Water → N-Hydroxylated Phenacetin + D-glucuronate | cytosol | - | 1116001.3.1952_56.peg | -
O-Desmethylepigalantamine Glucuronide beta-glucuronidase | Water + O-Desmethylepigalantamine Glucuronide → D-glucuronate + O-Desmethylepigalantamine | cytosol | - | 1116001.3.1952_56.peg | -
O-Desmethylgalantamine Glucuronide beta-glucuronidase | Water + O-Desmethylgalantamine Glucuronide → D-glucuronate + O-Desmethylgalantamine | cytosol | - | 1116001.3.1952_56.peg | -
Etravarine Monohydroxylated Glucuronide (M7) beta-glucuronidase | Water + Etravarine Monohydroxylated Glucuronide (M7) → D-glucuronate + proton + Etravarine Monohydroxylated (M1, M2, M3) | cytosol | - | 1116001.3.1952_56.peg | -
Phenobarbital O-Glucuronide beta-glucuronidase | Water + Phenobarbital O-Glucuronide → D-glucuronate + P-Hydroxyphenobarbital | cytosol | - | 1116001.3.1952_56.peg | -
3-(3-Hydroxyphenyl)Propionate Glucuronide beta-glucuronidase | Water + 3-(3-Hydroxyphenyl)Propionate Glucuronide → D-glucuronate + p-hydroxyphenylpropionic acid | cytosol | - | 1116001.3.1952_56.peg | -
Phenacetin Glucuronide beta-glucuronidase | Water + Phenacetin Glucuronide → N-Hydroxylated Phenacetin + D-glucuronate | cytosol | - | 1116001.3.1952_56.peg | -
Probenecid Acyl Beta-D-Glucuronide beta-glucuronidase | Water + Probenecid Acyl Beta-D-Glucuronide → D-glucuronate + proton + Probenecid | cytosol | - | 1116001.3.1952_56.peg | -
Prontosil Glucuronide beta-glucuronidase | Water + Prontosil Glucuronide → D-glucuronate + Prontosil | cytosol | - | 1116001.3.1952_56.peg | -
Propranolol Glucuronide beta-glucuronidase | Water + Propranolol Glucuronide → D-glucuronate + Propranolol | cytosol | - | 1116001.3.1952_56.peg | -
Paroxetine Mii Glucuronide beta-glucuronidase | Water + Paroxetine Mii Glucuronide → D-glucuronate + proton + Paroxetine Mii | cytosol | - | 1116001.3.1952_56.peg | -
Paroxetine Mi Glucuronide beta-glucuronidase | Water + Paroxetine Mi Glucuronide → D-glucuronate + proton + Paroxetine Mi | cytosol | - | 1116001.3.1952_56.peg | -
pitavastatin-glucuronide beta-glucuronidase | 2 Water + pitavastatin-glucuronide → 2 D-glucuronate + 2 proton + pitavastatin | cytosol | - | 1116001.3.1952_56.peg | -
pravastatin glucuronide beta-glucuronidase | Water + pravastatin glucuronide → D-glucuronate + pravastatin | cytosol | - | 1116001.3.1952_56.peg | -
Lactam N-Glucuronide Of R406 beta-glucuronidase | Water + Lactam N-Glucuronide Of R406 → D-glucuronate + proton + R406 | cytosol | - | 1116001.3.1952_56.peg | -
Glucuronide R529 beta-glucuronidase | Water + Glucuronide R529 → D-glucuronate + proton + R529 | cytosol | - | 1116001.3.1952_56.peg | -
Regorafenib-glucuronide beta-glucuronidase | Water + regorafenib-N-ß-glucuronide → D-glucuronate + proton + Regorafenib | cytosol | - | 1116001.3.1952_56.peg | -
Repaglinide Acyl-Beta-D-Glucuronide beta-glucuronidase | Water + Repaglinide Acyl-Beta-D-Glucuronide → D-glucuronate + proton + Repaglinide | cytosol | - | 1116001.3.1952_56.peg | -
SKF 104557 Carbamyl Glucuronide beta-glucuronidase | Water + SKF 104557 Carbamyl Glucuronide → Carbon dioxide + D-glucuronate + proton + SKF 104557 (N-Despropyl Ropinirole) | cytosol | - | 1116001.3.1952_56.peg | -
SKF 96990 Glucuronide beta-glucuronidase | Water + SKF 96990 Glucuronide → D-glucuronate + SKF 96990 | cytosol | - | 1116001.3.1952_56.peg | -
SKF 89124 Glucuronide beta-glucuronidase | Water + SKF 89124 Glucuronide → D-glucuronate + Hydroxy Ropinirole | cytosol | - | 1116001.3.1952_56.peg | -
rosuvastatin-glucuronide beta-glucuronidase | 2 Water + rosuvastatin-glucuronide → 2 D-glucuronate + 2 proton + rosuvastatin | cytosol | - | 1116001.3.1952_56.peg | -
R-6-Hydroxywarfarin Glucuronate beta-glucuronidase | R-6-Hydroxywarfarin Glucuronate + Water → R-6-Hydroxywarfarin + D-glucuronate + 2 proton | cytosol | - | 1116001.3.1952_56.peg | -
R-7-Hydroxy Warfarin Glucuronate beta-glucuronidase | R-7-Hydroxy Warfarin Glucuronate + Water → R-7-Hydroxywarfarin + D-glucuronate + 2 proton | cytosol | - | 1116001.3.1952_56.peg | -
R-8-Hydroxywarfarin Glucuronate beta-glucuronidase | R-8-Hydroxywarfarin Glucuronate + Water → R-8-Hydroxywarfarin + D-glucuronate + 2 proton | cytosol | - | 1116001.3.1952_56.peg | -
SCH 488128 beta-glucuronidase | Water + SCH 488128 → Ezetimibe + D-glucuronate | cytosol | - | 1116001.3.1952_56.peg | -
SCH 57871 Glucuronide beta-glucuronidase | Water + SCH 57871 Glucuronide → D-glucuronate + SCH 57871 | cytosol | - | 1116001.3.1952_56.peg | -
Selenate reductase (2-demethylmenaquinone), periplasmatic | 2-Demethylmenaquinol 8 [cytosol] + selenate [periplasm] → 2-Demethylmenaquinone 8 [cytosol] + Water [periplasm] + selenite [periplasm] | several | - | - | -
Selenate reductase (Menaquinol), periplasmatic | Menaquinol 8 [cytosol] + selenate [periplasm] → Water [periplasm] + Menaquinone 8 [cytosol] + selenite [periplasm] | several | - | - | -
Nw 1689 Acyl Glucuronide beta-glucuronidase | Water + Nw 1689 Acyl Glucuronide → D-glucuronate + proton + Nw 1689 (N-Dealkylated Safinamide) | cytosol | - | 1116001.3.1952_56.peg | -
Sulfathiazole Glucuronide beta-glucuronidase | Water + Sulfathiazole Glucuronide → D-glucuronate + Sulfathiazole | cytosol | - | 1116001.3.1952_56.peg | -
simvastatin-acyl-glucuronide beta-glucuronidase | Water + simvastatin-acyl-glucuronide → D-glucuronate + proton + simvastatin dihydroxy acid form | cytosol | - | 1116001.3.1952_56.peg | -
2-Sulfamoylacetylphenol Glucuronide beta-glucuronidase | Water + 2-Sulfamoylacetylphenol Glucuronide → D-glucuronate + proton + 2-Sulfamoylacetylphenol | cytosol | - | 1116001.3.1952_56.peg | -
SN38 glucuronide beta-glucuronidase | Water + SN38 glucuronide → D-glucuronate + proton + SN-38 | cytosol | - | 1116001.3.1952_56.peg | -
Sulfinpyrazone Glucuronide beta-glucuronidase | Water + Sulfinpyrazone Glucuronide → D-glucuronate + Sulfinpyrazone | cytosol | - | 1116001.3.1952_56.peg | -
Sulfinpyrazone Sulfone Glucuronide beta-glucuronidase | Water + Sulfinpyrazone Sulfone Glucuronide → D-glucuronate + Sulfinpyrazone Sulfone | cytosol | - | 1116001.3.1952_56.peg | -
Sitagliptin M3 (Ether Glucuronide Conjugate Of A Hydroxylated Derivative) beta-glucuronidase | Water + Sitagliptin M3 (Ether Glucuronide Conjugate Of A Hydroxylated Derivative) → D-glucuronate + Sitagliptin | cytosol | - | 1116001.3.1952_56.peg | -
Sitagliptin M4 (N-Carbomyl Glucuronide Conjugate) beta-glucuronidase | Water + proton + Sitagliptin M4 (N-Carbomyl Glucuronide Conjugate) → Carbon dioxide + D-glucuronate + Sitagliptin | cytosol | - | 1116001.3.1952_56.peg | -
S-4-Hydroxywarfarin Glucuronate beta-glucuronidase | S-4-Hydroxywarfarin Glucuronate + Water → S-4-Hydroxywarfarin + D-glucuronate + 2 proton | cytosol | - | 1116001.3.1952_56.peg | -
S-6-Hydroxywarfarin Glucuronate beta-glucuronidase | S-6-Hydroxywarfarin Glucuronate + Water → S-6-Hydroxywarfarin + D-glucuronate + 2 proton | cytosol | - | 1116001.3.1952_56.peg | -
N-(2-Methyl-3-Chlorophenyl)-Anthranilic Acid beta-glucuronidase | Water + N-(2-Methyl-3-Chlorophenyl)-Anthranilic Acid → D-glucuronate + proton + Tolfenamic Acid | cytosol | - | 1116001.3.1952_56.peg | -
Troglitazone Glucuronide beta-glucuronidase | Water + Troglitazone Glucuronide → D-glucuronate + Troglitazone | cytosol | - | 1116001.3.1952_56.peg | -
NAD(P) transhydrogenase, periplasmatic | 2 proton [periplasm] + Nicotinamide adenine dinucleotide - reduced [cytosol] + Nicotinamide adenine dinucleotide phosphate [cytosol] → 2 proton [cytosol] + Nicotinamide adenine dinucleotide [cytosol] + Nicotinamide adenine dinucleotide phosphate - reduced [cytosol] | several | 1.6.1.1 | - | -
N-(2-Hydroxymethyl-3-Chlorophenyl)-Anthranilic Acid beta-glucuronidase | Water + N-(2-Hydroxymethyl-3-Chlorophenyl)-Anthranilic Acid → D-glucuronate + proton + Tolfenamic Acid 2 | cytosol | - | 1116001.3.1952_56.peg | -
N-(2-Hydroxymethyl-3-Chloro-4-Hydroxyphenyl)-Anthranilic Acid beta-glucuronidase | Water + N-(2-Hydroxymethyl-3-Chloro-4-Hydroxyphenyl)-Anthranilic Acid → D-glucuronate + proton + Tolfenamic Acid 2A | cytosol | - | 1116001.3.1952_56.peg | -
N-(2-Formyl-3-Chlorophenyl) Anthranilic Acid beta-glucuronidase | Water + N-(2-Formyl-3-Chlorophenyl) Anthranilic Acid → D-glucuronate + proton + Tolfenamic Acid 3 | cytosol | - | 1116001.3.1952_56.peg | -
Tolfenamic Acid M4A beta-glucuronidase | Water + Tolfenamic Acid M4A → D-glucuronate + proton + Tolfenamic Acid 1A | cytosol | - | 1116001.3.1952_56.peg | -
N-(2-Methyl-3- Chloro-4-Hydroxyphenyl)-Anthranilic Acid beta-glucuronidase | Water + N-(2-Methyl-3- Chloro-4-Hydroxyphenyl)-Anthranilic Acid → D-glucuronate + proton + Tolfenamic Acid 1A | cytosol | - | 1116001.3.1952_56.peg | -
Tolfenamic Acid M5A beta-glucuronidase | Water + Tolfenamic Acid M5A → D-glucuronate + Tolfenamic Acid 1B | cytosol | - | 1116001.3.1952_56.peg | -
Tolfenamic Acid M5B beta-glucuronidase | Water + Tolfenamic Acid M5B → D-glucuronate + N-(2-Methyl-3-Chloro-5-Hydroxyphenyl)-Anthranilic Acid | cytosol | - | 1116001.3.1952_56.peg | -
N-(2-Methyl-3-Chloro-5-Hydroxyphenyl)-Anthranilic Acid beta-glucuronidase | Water + N-(2-Methyl-3-Chloro-5-Hydroxyphenyl)-Anthranilic Acid → D-glucuronate + proton + Tolfenamic Acid 1B | cytosol | - | 1116001.3.1952_56.peg | -
N-(2-Carboxy-3-Chlorophenyl)-Anthranilic Acid beta-glucuronidase | Water + N-(2-Carboxy-3-Chlorophenyl)-Anthranilic Acid → D-glucuronate + proton + Tolfenamic Acid 4 | cytosol | - | 1116001.3.1952_56.peg | -
N-(2-Methyl-3-Chloro-4-Metoxyphenyl)-Anthranilic Acid beta-glucuronidase | Water + N-(2-Methyl-3-Chloro-4-Metoxyphenyl)-Anthranilic Acid → D-glucuronate + proton + Tolfenamic Acid 1X | cytosol | - | 1116001.3.1952_56.peg | -
Telmisartan Glucuronide beta-glucuronidase | Water + Telmisartan Glucuronide → D-glucuronate + proton + Telmisartan | cytosol | - | 1116001.3.1952_56.peg | -
Tolcapone N-Acetyl Amino Glucuronide beta-glucuronidase | Water + Tolcapone N-Acetyl Amino Glucuronide → D-glucuronate + Tolcapone N-Acetyl Amino Metabolite | cytosol | - | 1116001.3.1952_56.peg | -
Tolcapone Amine Glucuronide beta-glucuronidase | Water + Tolcapone Amine Glucuronide → D-glucuronate + Tolcapone Amine Derivative | cytosol | - | 1116001.3.1952_56.peg | -
Tolcapone 3-Beta-D-Glucuronide beta-glucuronidase | Water + Tolcapone 3-Beta-D-Glucuronide → D-glucuronate + Tolcapone | cytosol | - | 1116001.3.1952_56.peg | -
Tempol 1-O-Glucuronide And 4-O-Glucoside beta-glucuronidase | Water + Tempol 1-O-Glucuronide And 4-O-Glucoside → D-glucuronate + proton + Tempol 4-O-Glucoside | cytosol | - | 1116001.3.1952_56.peg | -
Tempol 4-O-Glucuronide beta-glucuronidase | Water + Tempol 4-O-Glucuronide → D-glucuronate + proton + Tempol Hydroxylamine | cytosol | - | 1116001.3.1952_56.peg | -
thiomethyl-sulphoxide-acetaminophen-glucuronide beta-glucuronidase | Water + thiomethyl-sulphoxide-acetaminophen-glucuronide → D-glucuronate + thiomethyl-sulphoxide-conjugate-acetaminophen | cytosol | - | 1116001.3.1952_56.peg | -
Eltrombopag M3 (Glucuronide Conjugate) beta-glucuronidase | 2 S-Adenosyl-L-homocysteine + Eltrombopag M3 (Glucuronide Conjugate) + 4 proton + 2 Nicotinamide adenine dinucleotide - reduced → 2 S-Adenosyl-L-methionine + D-glucuronate + 2 Nicotinamide adenine dinucleotide + Sb-611855 (Intermediate Of M3) | cytosol | - | 1116001.3.1952_56.peg | -
glucuronide-conjugate of 3-methoxy-acetaminophen beta-glucuronidase | S-Adenosyl-L-methionine + glucuronide-conjugate of 3-methoxy-acetaminophen + Water → 3-methoxy-acetaminophen + S-Adenosyl-L-homocysteine + D-glucuronate + proton | cytosol | - | 1116001.3.1952_56.peg | -